One subsystem of Lactobacillus paracasei strain RI-194 (Tjmoutinho/Lactobacillus), a genome-scale metabolic model of Lacticaseibacillus paracasei: 3 reactions and 3 genes.
The model file names no subsystems; reactions are grouped by the subsystem or pathway that their identifiers have in BiGG, VMH, KEGG or MetaCyc, so a group may be only a fragment of its pathway.

- NAD + 4-Hydroxy-5-phenyltetrahydro-1,3-oxazin-2-one <-> NADH + H+ + 5-Phenyl-1,3-oxazinane-2,4-dione in the cytosol. 4-hydroxy-5-phenyltetrahydro-1,3-oxazin-2-one:NAD+ oxidoreductase (EC 1.1.1.1), encoded by 1597__SBML_DOTkSBML_DOT__peg_._1079 or 1597__SBML_DOTkSBML_DOT__peg_._1557 or 1597__SBML_DOTkSBML_DOT__peg_._2760.
- NADH + H+ + Aldophosphamide <-> NAD + Alcophosphamide in the cytosol. alcophosphamide:NAD+ oxidoreductase (EC 1.1.1.1), encoded by 1597__SBML_DOTkSBML_DOT__peg_._1079 or 1597__SBML_DOTkSBML_DOT__peg_._1557 or 1597__SBML_DOTkSBML_DOT__peg_._2760.
- NAD + 2-Phenyl-1,3-propanediol monocarbamate <-> NADH + H+ + 3-Carbamoyl-2-phenylpropionaldehyde in the cytosol. 2-phenyl-1,3-propanediol monocarbamate:NAD+ oxidoreductase (EC 1.1.1.1), encoded by 1597__SBML_DOTkSBML_DOT__peg_._1079 or 1597__SBML_DOTkSBML_DOT__peg_._1557 or 1597__SBML_DOTkSBML_DOT__peg_._2760.

Genes: 1597__SBML_DOTkSBML_DOT__peg_._1079, 1597__SBML_DOTkSBML_DOT__peg_._1557, 1597__SBML_DOTkSBML_DOT__peg_._2760

Subsystem: Drug metabolism - cytochrome P450